Fructose and mannose metabolism in Bacillus cereus NVH0597 99
Subsystem of AGORA2 Bacillus cereus NVH0597 99, a genome-scale metabolic model of Bacillus cereus NVH0597 99, version 2.01. It holds 16 reactions and 30 genes.

1. ATP:erythritol 4-phosphotransferase (ETLPT)
   ATP + Erythritol <=> ADP + D-Erythritol 4-phosphate  (cytosol)
   Genes: WP_001988667.1 or BC059799_RS01110

2. D-Fructose 1-Phosphate D-Glyceraldehyde-3-Phosphate-Lyase (FBA2), EC 4.1.2.13
   D-Fructose 1-phosphate <=> Dihydroxyacetone phosphate + D-Glyceraldehyde  (cytosol)
   Genes: BC059799_RS19845
   Rhea 30854; KEGG R02568; MetaNetX MNXR99460

3. Triokinase (TRIOK), EC 2.7.1.28
   ATP + D-Glyceraldehyde => ADP + Glyceraldehyde 3-phosphate + H+  (cytosol)
   Genes: BC059799_RS14770 or WP_000869562.1 or BC059799_RS27540 or BC059799_RS17675 or BC059799_RS14985 or BC059799_RS12525 or BC059799_RS15850 or BC059799_RS20010
   KEGG R01059; MetaNetX MNXR104940

4. Fructose-2, 6-Bisphosphate 2-Phosphatase (FBP26), EC 3.1.3.46
   beta-D-fructofuranose 2,6-bisphosphate(4-) + H2O => D-Fructose 6-phosphate + phosphate  (cytosol)
   Genes: BC059799_RS08325
   KEGG R02731; MetaNetX MNXR99466

5. ADP:D-fructose-6-phosphate 1-phosphotransferase (ADP1P)
   ADP + D-Fructose 6-phosphate <=> AMP + D-Fructose 1,6-bisphosphate + H+  (cytosol)
   Genes: WP_001991589.1 or BC059799_RS24200

6. ITP:D-fructose-6-phosphate 1-phosphotransferase (ITPF6PT)
   D-Fructose 6-phosphate + ITP(3-) <=> D-Fructose 1,6-bisphosphate + H+ + IDP(3-)  (cytosol)
   Genes: BC059799_RS24840 or WP_000148227.1 or BC059799_RS24845

7. Mannose-6-Phosphate Isomerase (MAN6PI), EC 5.3.1.8
   D-Mannose 6-phosphate <=> D-Fructose 6-phosphate  (cytosol)
   Genes: BC059799_RS03875 or BC059799_RS02570
   KEGG R01819; MetaNetX MNXR101382

8. UTP:D-Fructose-6-Phosphate 1-Phosphotransferase (r0191)
   D-Fructose 6-phosphate + UTP => D-Fructose 1,6-bisphosphate + H+ + UDP  (cytosol)
   Genes: BC059799_RS24840 or WP_000148227.1 or BC059799_RS24845
   MetaNetX MNXR105312

9. Fucokinase (FK), EC 2.7.1.52
   ATP + L-fucose => ADP + L-Fucose 1-phosphate + H+  (cytosol)
   Genes: BC059799_RS06605 or WP_000640848.1
   MetaNetX MNXR99595

10. mannose-1-phosphate guanylyltransferase (MAN1PT), EC 2.7.7.13
   GTP + H+ + D-Mannose 1-phosphate => GDP-alpha-D-mannose(2-) + Diphosphate  (cytosol)
   Genes: (WP_038356720.1 or BC059799_RS23170) or (WP_038356720.1 or BC059799_RS23170)
   Rhea 15232; KEGG R00885; MetaNetX MNXR101375

11. Mannose-1-Phosphate Guanylyltransferase (GDP) (MAN1PT2), EC 2.7.7.22
   GDP + H+ + D-Mannose 1-phosphate => GDP-alpha-D-mannose(2-) + phosphate  (cytosol)
   Genes: BC059799_RS15785 or BC059799_RS15785
   Rhea 12908; KEGG R00883; MetaNetX MNXR101376

12. Phosphomannomutase (PMANM), EC 5.4.2.8
   D-Mannose 1-phosphate <=> D-Mannose 6-phosphate  (cytosol)
   Genes: BC059799_RS23170
   Rhea 11143; KEGG R01818; MetaNetX MNXR101729

13. salicylaldehyde:NAD+ oxidoreductase (SCALDOR)
   H2O + NAD+ + Salicylaldehyde <=> 2 H+ + NADH + Salicylic acid, o-Hydroxybenzoic acid  (cytosol)
   Genes: WP_001990406.1 or BC059799_RS13875 or BC059799_RS27370 or WP_038356895.1

14. xylose isomerase (XYLI2), EC 5.3.1.5
   D-glucose <=> D-Fructose  (cytosol)
   Genes: WP_000103658.1 or BC059799_RS17520
   MetaNetX MNXR93649

15. Hexokinase (D-Fructose:ATP) (HEX7), EC 2.7.1.1, 2.7.1.4
   ATP + D-Fructose => ADP + D-Fructose 6-phosphate + H+  (cytosol)
   KEGG R00867; MetaNetX MNXR100614

16. UTP:D-Tagatose 6-phosphate 1-phosphotransferase (r0612)
   D-Tagatose 6-phosphate + UTP <=> H+ + D-Tagatose 1,6-biphosphate + UDP  (cytosol)
   Genes: BC059799_RS24840 or WP_000148227.1 or BC059799_RS24845

Genes: WP_001991589.1, BC059799_RS24200, WP_001988667.1, BC059799_RS01110, BC059799_RS19845, BC059799_RS08325, BC059799_RS06605, WP_000640848.1, BC059799_RS24840, WP_000148227.1, BC059799_RS24845, WP_038356720.1, BC059799_RS23170, BC059799_RS15785, BC059799_RS03875, BC059799_RS02570, WP_001990406.1, BC059799_RS13875, BC059799_RS27370, WP_038356895.1, BC059799_RS14770, WP_000869562.1, BC059799_RS27540, BC059799_RS17675, BC059799_RS14985, BC059799_RS12525, BC059799_RS15850, BC059799_RS20010, WP_000103658.1, BC059799_RS17520